One subsystem of blankName (saracardoso/Metabolic_Models), a genome-scale metabolic model of Homo sapiens: 65 reactions and 53 genes.

1. MAR03809, EC 2.1.3.3
   citrulline + H+ + Pi -> carbamoyl-phosphate + ornithine  (mitochondria)
   Genes: OTC
   Evidence: PMID 12788037, 893420 Closed in the default model.

2. MAR03807, EC 2.6.1.13
   AKG + ornithine <-> glutamate + L-glutamate 5-semialdehyde  (mitochondria)
   Genes: OAT
   Evidence: PMID 11465067, 3816496, 6819292

3. MAR03806, EC 1.5.1.12
   glutamate + 2 H+ + NADH <-> H2O + L-glutamate 5-semialdehyde + NAD+  (mitochondria)
   Genes: ALDH4A1
   Evidence: PMID 1286669, 2211729

4. MAR03895, EC 2.7.2.11
   ATP + glutamate -> ADP + glutamyl-5-phosphate  (mitochondria)
   Genes: ALDH18A1
   Evidence: PMID 10736367, 8761662

5. MAR03897, EC 1.2.1.41
   glutamyl-5-phosphate + H+ + NADPH -> L-glutamate 5-semialdehyde + NADP+ + Pi  (mitochondria)
   Genes: ALDH18A1
   Evidence: PMID 10736367, 8761662

6. MAR08416
   acetyl-CoA + glutamate -> CoA + H+ + N-acetyl-L-glutamate  (mitochondria)
   Genes: NAGS Closed in the default model.

7. MAR03816, EC 3.5.3.1
   arginine + H2O -> ornithine + urea  (cytosol)
   Genes: ARG2 or ARG1
   Evidence: PMID 12055339, 3583682, 743206, 9144563 Closed in the default model.

8. MAR04212, EC 4.1.1.17
   H+ + ornithine -> CO2 + putrescine  (cytosol)
   Genes: ODC1
   Evidence: PMID 10623504, 15670771, 6853503, 8608396

9. MAR04075, EC 2.5.1.16
   putrescine + S-adenosylmethioninamine -> 5-methylthioadenosine + H+ + spermidine  (cytosol)
   Genes: SRM
   Evidence: PMID 2730590, 3109311

10. MAR05384, EC 2.4.2.28
   5-methylthioadenosine + Pi -> adenine + methylthioribose-1p  (cytosol)
   Genes: MTAP
   Evidence: PMID 1903946, 415762, 5378381, 7732755

11. MAR04077, EC 2.5.1.16, 2.5.1.22
   S-adenosylmethioninamine + spermidine -> 5-methylthioadenosine + H+ + spermine  (cytosol)
   Genes: SMS or SRM
   Evidence: PMID 2730590, 3109311

12. MAR06938, EC 2.3.1.57
   CoA + H+ + N1-acetylspermidine <-> acetyl-CoA + spermidine  (cytosol)
   Genes: SAT1 or SAT2
   Evidence: PMID 10978316

13. MAR06940
   CoA + H+ + N8-acetylspermidine <-> acetyl-CoA + spermidine  (cytosol)

14. MAR08603, EC 2.3.1.57
   acetyl-CoA + putrescine -> CoA + H+ + N-acetylputrescine  (cytosol)
   Genes: SAT1 or SAT2

15. MAR08604, EC 1.4.3.4
   H2O + N-acetylputrescine + O2 -> H+ + H2O2 + N4-acetylaminobutanal + NH3  (cytosol)
   Genes: AOC1 or MAOB or AOC3 or AOC2 or MAOA

16. MAR08605, EC 1.2.1.3
   H2O + N4-acetylaminobutanal + NAD+ -> 4-acetamidobutanoate + 2 H+ + NADH  (cytosol)
   Genes: ALDH3A2 or ALDH2 or ALDH1B1 or ALDH9A1 or ALDH7A1

17. MAR06965, EC 2.5.1.46
   dehydrospermidine + H+ + NADH <-> NAD+ + spermidine  (cytosol)
   Genes: DHPS
   Evidence: PMID 9188485, 9188485, 9188485, 9188485

18. MAR08606, EC 1.4.3.22
   H2O + O2 + putrescine -> 4-aminobutanal + H+ + H2O2 + NH3  (cytosol)
   Genes: AOC1 or AOC2 Closed in the default model.

19. MAR08425, EC 3.5.1.14
   H2O + N-acetylornithine <-> acetate + ornithine  (cytosol)
   Genes: ABHD14A-ACY1 or ACY1

20. MAR03832, EC 3.5.3.6
   arginine + H2O -> citrulline + H+ + NH3  (cytosol) Closed in the default model.

21. MAR03956, EC 4.2.1.1
   CO2 + H2O -> H+ + HCO3-  (mitochondria)
   Genes: CA5B or CA5A

22. MAR04073, EC 4.1.1.50
   H+ + SAM -> CO2 + S-adenosylmethioninamine  (cytosol)
   Genes: AMD1
   Evidence: PMID 1764068

23. MAR04190, EC 1.14.13.39
   arginine + H+ + NADPH + O2 -> H2O + N-(omega)-hydroxyarginine + NADP+  (cytosol)
   Genes: NOS2 or NOS1 or NOS3
   Evidence: PMID 11125020, 7515853 Closed in the default model.

24. MAR03993, EC 1.14.13.39
   2 N-(omega)-hydroxyarginine + NADPH + 2 O2 -> 2 citrulline + H+ + 2 H2O + NADP+ + 2 NO  (cytosol)
   Genes: NOS2 or NOS1 or NOS3 Closed in the default model.

25. MAR04191, EC 4.1.1.19
   arginine + H+ -> agmatine + CO2  (mitochondria)
   Genes: AZIN2
   Evidence: PMID 10800966, 14738999 Closed in the default model.

26. MAR04424, EC 3.5.3.11
   agmatine + H2O -> putrescine + urea  (mitochondria)
   Genes: AGMAT
   Evidence: PMID 11804860, 14648699

27. MAR04422, EC 4.1.1.17
   H+ + ornithine -> CO2 + putrescine  (extracellular)
   Genes: ODC1
   Evidence: PMID 10623504, 15670771, 6853503, 8608396

28. MAR04423, EC 1.4.3.10, 1.4.3.6
   H2O + O2 + putrescine -> 4-aminobutanal + H+ + H2O2 + NH3  (extracellular)
   Genes: AOC1 or AOC3 or AOC2
   Evidence: PMID 12072962, 15795708, 17006978, 6403048 Closed in the default model.

29. MAR04583, EC 2.1.1.2
   creatine + H+ + SAH <-> guanidinoacetate + SAM  (cytosol)
   Genes: GAMT
   Evidence: PMID 11165387, 12969151, 13192118, 15465786, 8547310

30. MAR06932, EC 1.4.3.6, 1.4.3.21, 1.4.3.22
   H2O + O2 + spermine -> H+ + H2O2 + NH3 + spermine monoaldehyde  (extracellular)
   Genes: AOC1 or AOC3 or AOC2
   Evidence: PMID 7040832, 10047787 Closed in the default model.

31. MAR06935, EC 1.4.3.6, 1.4.3.21, 1.4.3.22
   H2O + O2 + spermine monoaldehyde -> H+ + H2O2 + NH3 + spermine dialdehyde  (extracellular)
   Genes: AOC1 or AOC3 or AOC2
   Evidence: PMID 10047787, 7040832 Closed in the default model.

32. MAR06942, EC 1.4.3.6, 1.4.3.21, 1.4.3.22
   H2O + O2 + spermidine -> H+ + H2O2 + NH3 + spermidine monoaldehyde 1  (extracellular)
   Genes: AOC1 or AOC3 or AOC2
   Evidence: PMID 10047787, 7040832 Closed in the default model.

33. MAR06948, EC 1.4.3.6, 1.4.3.21, 1.4.3.22
   H2O + O2 + spermidine monoaldehyde 1 -> H+ + H2O2 + NH3 + spermidine dialdehyde  (extracellular)
   Genes: AOC1 or AOC3 or AOC2
   Evidence: PMID 7040832, 10047787 Closed in the default model.

34. MAR06945, EC 1.4.3.6, 1.4.3.21, 1.4.3.22
   H2O + O2 + spermidine -> H+ + H2O2 + NH3 + spermidine monoaldehyde 2  (extracellular)
   Genes: AOC1 or AOC3 or AOC2
   Evidence: PMID 7040832, 10047787 Closed in the default model.

35. MAR06951, EC 1.4.3.6, 1.4.3.21, 1.4.3.22
   H2O + O2 + spermidine monoaldehyde 2 -> H+ + H2O2 + NH3 + spermidine dialdehyde  (extracellular)
   Genes: AOC1 or AOC3 or AOC2
   Evidence: PMID 10047787, 7040832 Closed in the default model.

36. MAR06966, EC 2.5.1.46
   1,3-diaminopropane + 1-pyrroline <-> dehydrospermidine  (cytosol)
   Genes: DHPS
   Evidence: PMID 9188485, 9188485, 9188485, 9188485

37. MAR08426, EC 3.5.3.1
   arginine + H2O -> ornithine + urea  (mitochondria)
   Genes: ARG2 or ARG1 Closed in the default model.

38. MAR08427, EC 2.7.3.2
   ADP + creatine-phosphate + H+ -> ATP + creatine  (mitochondria)
   Genes: CKM or CKMT2 or CKB or CKMT1A or CKMT1B Closed in the default model.

39. MAR08431
   creatine-phosphate -> creatinine + Pi  (cytosol)

40. MAR08432, EC 1.5.8.3
   FAD + sarcosine + THF -> 5,10-methylene-THF + FADH2 + glycine  (mitochondria)
   Genes: SARDH

41. 2, 3-Diketo-5-Methylthio-1-Phosphopentane Degradation Reaction
   2,3-diketo-5-methylthiopentyl-1-phosphate + H2O + O2 -> 4-methylthio-2-oxobutanoic acid + formate + 2 H+ + Pi  (cytosol)
   Evidence: PMID 2543672 Closed in the default model.

42. MAR08607
   4-methylthio-2-oxobutanoic acid + glutamine + 2 H+ -> glutamate + methionine  (cytosol) Closed in the default model.

43. L-Arginine, NADPH:Oxygen Oxidoreductase (Nitric-Oxide-Forming), EC 1.14.13.39
   arginine + 2 NADPH + 2 O2 -> citrulline + 2 H2O + 2 NADP+ + NO  (cytosol)
   Genes: NOS2 or NOS1 or NOS3
   Evidence: PMID 11125020, 7515853

44. MAR03819, EC 1.5.1.12
   1-pyrroline-5-carboxylate + H+ + H2O -> L-glutamate 5-semialdehyde  (cytosol)
   Genes: ALDH4A1 Closed in the default model.

45. MAR03820, EC 1.5.1.12
   1-pyrroline-5-carboxylate + H+ + H2O -> L-glutamate 5-semialdehyde  (mitochondria)
   Genes: ALDH4A1
   Evidence: PMID 1286669, 2211729, 8621661 Closed in the default model.

46. MAR03833, EC 1.5.1.2
   1-pyrroline-5-carboxylate + 2 H+ + NADPH -> NADP+ + proline  (cytosol)
   Genes: PYCR3 or PYCR2 or PYCR1 or LEFTY1
   Evidence: PMID 12514185, 2722838, 3768405, 6250440 Closed in the default model.

47. MAR04776, EC 1.14.11.2
   AKG + O2 + proline -> CO2 + succinate + trans-4-hydroxy-L-proline  (cytosol)
   Genes: P4HA2 or P4HA1 or P4HA3 Closed in the default model.

48. MAR04778, EC 1.5.1.2
   NAD+ + trans-4-hydroxy-L-proline -> 2 H+ + L-1-pyrroline-3-hydroxy-5-carboxylate + NADH  (cytosol)
   Genes: PYCR3 or PYCR2 or PYCR1 or LEFTY1
   Evidence: PMID 12514185, 3768405, 6250440, 675382 Closed in the default model.

49. MAR04780, EC 1.5.1.2
   NADP+ + trans-4-hydroxy-L-proline -> 2 H+ + L-1-pyrroline-3-hydroxy-5-carboxylate + NADPH  (cytosol)
   Genes: PYCR3 or PYCR2 or PYCR1 or LEFTY1
   Evidence: PMID 12514185, 3768405, 6250440, 675382 Closed in the default model.

50. MAR08610, EC 1.5.99.8
   FAD + proline -> 1-pyrroline-5-carboxylate + FADH2 + H+  (cytosol)
   Genes: PRODH2 Closed in the default model.

51. MAR03835, EC 1.5.1.2
   1-pyrroline-5-carboxylate + 2 H+ + NADH -> NAD+ + proline  (cytosol)
   Genes: PYCR3 or PYCR2 or PYCR1 or LEFTY1
   Evidence: PMID 12376638, 12514185, 16730026, 3768405, 6250440, 9003320 Closed in the default model.

52. MAR03837, EC 1.5.1.2
   1-pyrroline-5-carboxylate + 2 H+ + NADH -> NAD+ + proline  (mitochondria)
   Genes: PYCR3 or PYCR2 or PYCR1 or LEFTY1 Closed in the default model.

53. MAR04777, EC 1.14.11.2
   AKG + O2 + proline -> CO2 + succinate + trans-4-hydroxy-L-proline  (mitochondria)
   Genes: P4HA2 or P4HA1 or P4HA3 Closed in the default model.

54. MAR04779, EC 1.5.1.2
   NAD+ + trans-4-hydroxy-L-proline -> 2 H+ + L-1-pyrroline-3-hydroxy-5-carboxylate + NADH  (mitochondria)
   Genes: PYCR3 or PYCR2 or PYCR1 or LEFTY1
   Evidence: PMID 12514185, 3768405, 6250440, 675382 Closed in the default model.

55. MAR04784, EC 1.5.1.12
   2 H2O + L-1-pyrroline-3-hydroxy-5-carboxylate + NAD+ -> H+ + L-erythro-4-hydroxyglutamate + NADH  (mitochondria)
   Genes: ALDH4A1
   Evidence: PMID 1286669, 15535970, 2211729

56. MAR04786, EC 2.6.1.1, 2.6.1.23
   AKG + L-erythro-4-hydroxyglutamate -> 4-hydroxy-2-oxoglutarate + glutamate  (mitochondria)
   Genes: GOT1 or GOT2

57. MAR04787, EC 4.1.3.16
   4-hydroxy-2-oxoglutarate -> glyoxalate + pyruvate  (mitochondria)
   Genes: HOGA1

58. MAR08097, EC 1.5.1.12
   2 H+ + L-erythro-4-hydroxyglutamate + NADH -> H2O + L-4-hydroxyglutamate semialdehyde + NAD+  (mitochondria)
   Genes: ALDH4A1 Closed in the default model.

59. MAR08098, EC 2.6.1.21
   L-erythro-4-hydroxyglutamate + OAA -> 4-hydroxy-2-oxoglutarate + aspartate  (mitochondria)
   Genes: GOT2 Closed in the default model.

60. MAR04785, EC 1.5.1.12
   2 H2O + L-1-pyrroline-3-hydroxy-5-carboxylate + NADP+ -> H+ + L-erythro-4-hydroxyglutamate + NADPH  (mitochondria)
   Genes: ALDH4A1
   Evidence: PMID 1286669, 2211729 Closed in the default model.

61. MAR08096, EC 1.5.1.12
   H+ + H2O + L-1-pyrroline-3-hydroxy-5-carboxylate -> L-4-hydroxyglutamate semialdehyde  (mitochondria)
   Genes: ALDH4A1 Closed in the default model.

62. MAR04781, EC 1.5.1.2
   NADP+ + trans-4-hydroxy-L-proline -> 2 H+ + L-1-pyrroline-3-hydroxy-5-carboxylate + NADPH  (mitochondria)
   Genes: PYCR3 or PYCR2 or PYCR1 or LEFTY1
   Evidence: PMID 12514185, 3768405, 6250440, 675382

63. MAR08611, EC 1.5.99.8
   FAD + proline -> 1-pyrroline-5-carboxylate + FADH2 + H+  (mitochondria)
   Genes: PRODH or PRODH2 Closed in the default model.

64. MAR03838, EC 1.5.99.8
   1-pyrroline-5-carboxylate + H+ + ubiquinol -> proline + ubiquinone  (mitochondria)
   Genes: PRODH or PRODH2
   Evidence: PMID 18506409 Closed in the default model.

65. MAR08609, EC 1.5.1.2
   1-pyrroline-5-carboxylate + 2 H+ + NADPH -> NADP+ + proline  (mitochondria)
   Genes: PYCR3 or PYCR2 or PYCR1 or LEFTY1 Closed in the default model.

Subsystem: Arginine and proline metabolism